Cardiolipin Biosynthesis CL(10:0/16:1(11Z)/23:1(9Z)/23:1(9Z)) (SMP0004672, PW005470)

Organism: Saccharomyces cerevisiae
Category: Metabolite Pathway / Metabolic

Description:
The biosynthesis of cardiolipin (CL) begins in the endoplasmic reticulum. Glycerone phosphate interacts with an NADPH resulting in the release of NADP and glycerol 3-phosphate. Glycerol 3-phosphate reacts with glycerol-3-phosphate O-acyltransferase resulting in the release of 1-acyl-sn-glycerol 3-phosphate (lysophosphatidic acid or LysoPA). The resulting compound reacts with an acyl-CoA via lysophosphatidate acyltransferase, resulting in the release of a phosphatidic acid (PA or 1,2-diacyl-sn-glycerol 3-phosphate). Phosphatidic acid is transported to the mitochondrial outer membrane. Once in, it gets transported into the mitochondrial inner membrane. The phosphatidic acid reacts with cytidine triphosphate through a phosphatidate cytidyltransferase resulting in the release of a CDP-diacylglycerol (CDP-DG). The resulting compound reacts with a glycerol 3-phosphate through a CDP-diacylglycerol-glycerol-3-phosphate 3-phosphatidyltransferase resulting in the release of cytidine monophosphate and phosphatidylglycerophosphate (PGP). PGP reacts with phosphatidylglycerophosphatase GEP4 resulting in the release of phosphatidylglycerol (PG). PG reacts with a CDP-DG through a cardiolipin synthase resulting in the release of CL and cytidine monophosphate. Cardiolipin remodelling begins with the removal of an acyl chain to form 1-monolysocardiolipin (1-MLCL) via the lipase Cld1p. This is followed by the enzyme Taz1p transferring an acyl chain from a phospholipid (e.g. phosphatidylcholine) to reform cardiolipin.

Reactions and transport:
1. Hydrogen Ion + Glycerone phosphate + NADPH => NADP + Glycerol 3-phosphate
2. (2E)-Hexadecenoyl-CoA + Glycerol 3-phosphate => Coenzyme A + 1-palmitoylglycerol 3-phosphate; catalysed by Glycerol-3-phosphate O-acyltransferase (GPT2, SCT1)
3. Palmityl-CoA + 1-palmitoylglycerol 3-phosphate => Coenzyme A + PA(10:0/16:1(11Z)); catalysed by oleoyl-CoA: lysophosphatidate acyltransferase (LOA1, ALE1, TGL4, SLC1, TGL5)
4. Transport: PA(10:0/16:1(11Z)) [Endoplasmic Reticulum] => PA(10:0/16:1(11Z)) [Mitochondrial Outer Membrane]; transporter: ERMES COMPLEX (MMM1, MDM12, MDM10, MDM34)
5. Transport: PA(10:0/16:1(11Z)) [Mitochondrial Outer Membrane] => PA(10:0/16:1(11Z)) [Inner Membrane]; transporter: Ups1/Mdm35p heterodimer (UPS1, MDM35)
6. PA(10:0/16:1(11Z)) + Cytidine triphosphate + Hydrogen Ion => Pyrophosphate + CDP-DG(10:0/16:1(11Z)); catalysed by Phosphatidate cytidylyltransferase (CDS1, TAM41); EC 2.7.7.41
7. CDP-DG(10:0/16:1(11Z)) + Glycerol 3-phosphate => Cytidine monophosphate + PGP(16:0/16:0) + Hydrogen Ion; catalysed by CDP-diacylglycerol--glycerol-3-phosphate 3-phosphatidyltransferase (PGS1); EC 2.7.8.5
8. Water + PGP(16:0/16:0) => PG(16:0/16:0) + Phosphate; catalysed by Phosphatidylglycerophosphatase GEP4, mitochondrial (GEP4); EC 3.1.3.27
9. PG(16:0/16:0) + CDP-DG(23:1(9Z)/23:1(9Z)) => Cytidine monophosphate + Hydrogen Ion + CL(10:0/16:1(11Z)/23:1(9Z)/23:1(9Z)); catalysed by Cardiolipin synthase (CMP-forming) (CRD1); EC 2.7.8.41
10. CL(10:0/16:1(11Z)/23:1(9Z)/23:1(9Z)) => CL(10:0/16:1(11Z)/23:1(9Z)/23:1(9Z)) (the change is not specified)
11. CL(10:0/16:1(11Z)/23:1(9Z)/23:1(9Z)) => 1-MLCL(0:0/16:0/16:0/16:0); catalysed by lipase Cldp1 (CENPK1137D_3078)
12. 1-MLCL(0:0/16:0/16:0/16:0) => 2-MLCL(16:0/16:0/16:0/0:0)
13. 2-MLCL(16:0/16:0/16:0/0:0) => 2-MLCL(16:0/16:0/16:0/0:0) (the change is not specified)
14. 2-MLCL(16:0/16:0/16:0/0:0) => CL(10:0/16:1(11Z)/23:1(9Z)/23:1(9Z)); catalysed by transacylase Taz1p (CENPK1137D_1833)

Proteins:
Glycerol-3-phosphate O-acyltransferase 2 (GPT2, P36148); Glycerol-3-phosphate O-acyltransferase 1 (SCT1, P32784); acyl-CoA:lyso-phospholipid acyltransferase (ALE1, Q08548); Probable 1-acyl-sn-glycerol-3-phosphate acyltransferase (SLC1, P33333); Lipase 4 (TGL4, P36165); Lysophosphatidic acid:oleoyl-CoA acyltransferase 1 (LOA1, Q06508); Lipase 5 (TGL5, Q12043); CDP-diacylglycerol--glycerol-3-phosphate 3-phosphatidyltransferase (PGS1, P25578); Phosphatidate cytidylyltransferase, mitochondrial (TAM41, P53230); Phosphatidylglycerophosphatase GEP4, mitochondrial (GEP4, P38812); Protein UPS1, mitochondrial (UPS1, Q05776); Mitochondrial distribution and morphology protein 34 (MDM34, P53083); Phosphatidate cytidylyltransferase (CDS1, P38221); Mitochondrial distribution and morphology protein 35 (MDM35, O60200); Maintenance of mitochondrial morphology protein 1 (MMM1, P41800); Mitochondrial distribution and morphology protein 10 (MDM10, P18409); Mitochondrial distribution and morphology protein 12 (MDM12, Q92328); Cardiolipin synthase (CMP-forming) (CRD1, Q07560); lipase Cldp1 (CENPK1137D_3078, N1P9W4); transacylase Taz1p (CENPK1137D_1833, N1NWI7)

Metabolites:
(2E)-Hexadecenoyl-CoA; 1-MLCL(0:0/16:0/16:0/16:0); 1-palmitoylglycerol 3-phosphate; 2-MLCL(16:0/16:0/16:0/0:0); CDP-DG(10:0/16:1(11Z)); CDP-DG(23:1(9Z)/23:1(9Z)); CL(10:0/16:1(11Z)/23:1(9Z)/23:1(9Z)); Coenzyme A; Cytidine monophosphate; Cytidine triphosphate; Glycerol 3-phosphate; Glycerone phosphate; Hydrogen Ion; NADP; NADPH; PA(10:0/16:1(11Z)); PG(16:0/16:0); PGP(16:0/16:0); Palmityl-CoA; Phosphate; Pyrophosphate; Water

References:
PMID 8196651, PMID 7961476, PMID 15210723, PMID 7476212, PMID 8789261, PMID 9169874, PMID 11544256, PMID 8196765, PMID 24374639, PMID 7608137, PMID 1332308, PMID 8972579, PMID 8203164